SRR9205720.asm1 (Gibbons-Lab/2021_microbiome_course_data): Pyrimidine catabolism
Organism: an organism or community that the file does not name
3 reactions and 3 genes.
The model file names no subsystems; reactions are grouped by the subsystem or pathway that their identifiers have in BiGG, VMH, KEGG or MetaCyc, so a group may be only a fragment of its pathway.

1. Dihydropyrimidinase (dihydrothymine) (DHPM2), EC 3.5.2.2
   5,6-Dihydrothymine + H2O → 3-Ureidoisobutyrate + H+  (cytosol)
   Genes: k141_99_4

2. Dihydrouracil dehydrogenase (NADP) (DURAD), EC 1.3.1.2
   5,6-dihydrouracil + NADP+ ⇌ H+ + NADPH + Uracil  (cytosol)
   Genes: k141_106_5 or (k141_106_5 and k141_20_15)

3. Dihydrothymin dehydrogenase (NADP) (DURAD2), EC 1.3.1.2
   5,6-Dihydrothymine + NADP+ ⇌ H+ + NADPH + Thymine  (cytosol)
   Genes: k141_106_5 or (k141_106_5 and k141_20_15)